AGORA2 Haemophilus haemolyticus M21621: Nucleotide interconversion
Organism: Haemophilus haemolyticus M21621
63 reactions and 31 genes.
Reactions are grouped by the subsystem they have in other AGORA2 strains.

1. 2,3-Cyclic UMP 3-nucleotidohydrolase (23PDE2), EC 3.1.4.16
   2,3-cyclic UMP(1-) + H2O → 3-UMP(2-) + H+  (cytoplasm)
   Genes: GGC_RS02335

2. 2,3-Cyclic CMP 3-nucleotidohydrolase (23PDE4), EC 3.1.4.16
   2,3-Cyclic CMP + H2O → 3-cmp + H+  (cytoplasm)
   Genes: GGC_RS02335

3. 2,3-Cyclic AMP 3-nucleotidohydrolase (23PDE7), EC 3.1.4.16
   2,3-Cyclic AMP + H2O → 3-AMP(2-) + H+  (cytoplasm)
   Genes: GGC_RS02335

4. 2,3-Cyclic GMP 3-nucleotidohydrolase (23PDE9), EC 3.1.4.16
   2,3-Cyclic GMP + H2O → 3-GMP + H+  (cytoplasm)
   Genes: GGC_RS02335

5. Adenylate Kinase (ADK1), EC 2.7.4.3
   AMP + ATP ⇌ 2 ADP  (cytoplasm)
   Genes: 1028805.3.722_17.peg

6. adenylate kinase (Inorganic triphosphate) (ADK2), EC 2.7.4.3
   AMP + triphosphate(5-) ⇌ ADP + Diphosphate  (cytoplasm)
   Genes: GGC_RS05760

7. Adentylate Kinase (GTP) (ADK3), EC 2.7.4.10, 2.7.4.4
   AMP + GTP ⇌ ADP + GDP  (cytoplasm)
   Genes: 1028805.3.722_17.peg

8. Adenylate Cyclase (ADNCYC), EC 4.6.1.1
   ATP → 3,5-cyclic AMP(1-) + Diphosphate  (cytoplasm)
   Genes: GGC_RS00610 or GGC_RS03775 or GGC_RS03775 or GGC_RS00610

9. ADPribose Diphosphatase (ADPRDP), EC 3.6.1.13
   ADPribose + H2O → AMP + 2 H+ + alpha-D-Ribose 5-phosphate  (cytoplasm)
   Genes: GGC_RS00165 or GGC_RS08080

10. Adenylosuccinate Synthase (ADSS), EC 6.3.4.4
   L-aspartate + GTP + IMP → N6-(1,2-Dicarboxyethyl)-AMP + GDP + 2 H+ + phosphate  (cytoplasm)
   Genes: 1028805.3.1173.peg

11. Ap4A hydrolase (AP4AH), EC 3.6.1.41
   P(1),P(4)-bis(5-adenosyl) tetraphosphate(4-) + H2O → 2 ADP + 2 H+  (cytoplasm)
   Genes: GGC_RS06705

12. 3, 5-Bisphosphate Nucleotidase (BPNT), EC 3.1.3.7, 3.1.3.97
   H2O + adenosine 3,5-bismonophosphate(4-) → AMP + phosphate  (cytoplasm)
   Genes: GGC_RS09045

13. ATPcytidine 5-Phosphotransferase (CYTDK1), EC 2.7.1.213, 2.7.1.48
   ATP + Cytidine → ADP + CMP + H+  (cytoplasm)
   Genes: GGC_RS02665 or GGC_RS05440

14. cytidine kinase (GTP) (CYTDK2), EC 2.7.1.213, 2.7.1.48
   Cytidine + GTP → CMP + GDP + H+  (cytoplasm)
   Genes: GGC_RS05440 or GGC_RS02665

15. Cytidylate Kinase (CMP) (CYTK1), EC 2.7.4.14, 2.7.4.25
   ATP + CMP ⇌ ADP + CDP  (cytoplasm)
   Genes: GGC_RS03380

16. adenylate kinase (CTP) (ADK5)
   AMP + CTP ⇌ ADP + CDP  (cytoplasm)
   Genes: 1028805.3.722_17.peg

17. Nucleoside-Diphosphate Kinase (ATP:CDP) (NDPK3), EC 2.7.4.6
   ATP + CDP ⇌ ADP + CTP  (cytoplasm)
   Genes: GGC_RS06275

18. dCTP deaminase (DCTPD2), EC 3.5.4.13
   CTP + H2O + H+ → Ammonium + UTP  (cytoplasm)
   Genes: GGC_RS02660 or GGC_RS05445

19. CTP Synthase (NH3) (CTPS1), EC 6.3.4.2
   ATP + Ammonium + UTP → ADP + CTP + 2 H+ + phosphate  (cytoplasm)
   Genes: GGC_RS08090

20. ribonucleoside-triphosphate reductase (CTP) (RNTR3), EC 1.17.4.2
   CTP + Reduced thioredoxin → dCTP + H2O + Oxidized thioredoxin  (cytoplasm)
   Genes: GGC_RS02760 or GGC_RS05345

21. adenylate kinase (dCTP) (ADK8)
   AMP + dCTP ⇌ ADP + dCDP  (cytoplasm)
   Genes: 1028805.3.722_17.peg

22. Cytidylate Kinase (dCMP) (CYTK2), EC 2.7.4.13, 2.7.4.14, 2.7.4.25
   ATP + dCMP ⇌ ADP + dCDP  (cytoplasm)
   Genes: GGC_RS03380

23. Nucleoside-Diphosphate Kinase (ATP:dCDP) (NDPK7), EC 2.7.4.6
   ATP + dCDP ⇌ ADP + dCTP  (cytoplasm)
   Genes: GGC_RS06275

24. dCTP deaminase (DCTPD), EC 3.5.4.13
   dCTP + H2O + H+ → dUTP + Ammonium  (cytoplasm)
   Genes: GGC_RS02660 or GGC_RS05445

25. adenylate kinase (dUTP) (ADK11)
   AMP + dUTP ⇌ ADP + dUDP  (cytoplasm)
   Genes: 1028805.3.722_17.peg

26. Nucleoside-Diphosphate Kinase (ATP:dUDP) (NDPK6), EC 2.7.4.6
   ATP + dUDP ⇌ ADP + dUTP  (cytoplasm)
   Genes: GGC_RS06275

27. UTPcytidine 5-phosphotransferase (CYTDK4), EC 2.7.1.48
   Cytidine + UTP → CMP + H+ + UDP  (cytoplasm)
   Genes: GGC_RS05440 or GGC_RS02665

28. Nucleoside-Diphosphate Kinase (ATP:UDP) (NDPK2), EC 2.7.4.6
   ATP + UDP ⇌ ADP + UTP  (cytoplasm)
   Genes: 1028805.3.612_16.peg

29. ribonucleoside-triphosphate reductase (UTP) (RNTR4), EC 1.17.4.2
   Reduced thioredoxin + UTP → dUTP + H2O + Oxidized thioredoxin  (cytoplasm)
   Genes: GGC_RS05345 or GGC_RS02760

30. Uridine triphosphate:AMP phosphotransferase (UTPATPT), EC 2.7.4.10
   AMP + UTP ⇌ ADP + UDP  (cytoplasm)
   Genes: 1028805.3.722_17.peg

31. Ribonucleoside-Diphosphate Reductase (CDP) (RNDR3), EC 1.17.4.1
   CDP + Reduced thioredoxin → dCDP + H2O + Oxidized thioredoxin  (cytoplasm)
   Genes: GGC_RS06370 or GGC_RS06380

32. Deoxyguanylate Kinase (dGMP:ATP) (DGK1), EC 2.7.4.12, 2.7.4.13, 2.7.4.8
   ATP + dGMP ⇌ ADP + dGDP  (cytoplasm)
   Genes: GGC_RS01570

33. adenylate kinase (dGTP) (ADK9)
   AMP + dGTP ⇌ ADP + dGDP  (cytoplasm)
   Genes: 1028805.3.722_17.peg

34. Nucleoside-Diphosphate Kinase (ATP:dGDP) (NDPK5), EC 2.7.4.6
   ATP + dGDP ⇌ ADP + dGTP  (cytoplasm)
   Genes: GGC_RS06275

35. Deoxyuridine Phosphorylase (DURIPP), EC 2.4.2.1, 2.4.2.2, 2.4.2.3, 2.4.2.4
   Deoxyuridine + phosphate ⇌ 2-Deoxy-D-ribose 1-phosphate + uracil  (cytoplasm)
   Genes: GGC_RS07570

36. IMP Dehydrogenase (IMPD), EC 1.1.1.205
   H2O + IMP + NAD+ → H+ + NADH + Xanthosine 5-phosphate  (cytoplasm)
   Genes: 1028805.3.363_19.peg

37. GMP Synthase (GMPS2), EC 6.3.5.2
   ATP + L-glutamine + H2O + Xanthosine 5-phosphate → AMP + L-glutamate + GMP + 2 H+ + Diphosphate  (cytoplasm)
   Genes: 1028805.3.361_17.peg

38. Guanylate Kinase (GMP:ATP) (GK1), EC 2.7.4.8
   ATP + GMP ⇌ ADP + GDP  (cytoplasm)
   Genes: GGC_RS01570

39. guanylate kinase (GMPdATP) (GK2), EC 2.7.4.8
   dATP + GMP ⇌ dADP + GDP  (cytoplasm)
   Genes: GGC_RS01570

40. adenylate kinase (dATP) (ADK7)
   AMP + dATP ⇌ ADP + dADP  (cytoplasm)
   Genes: 1028805.3.722_17.peg

41. Nucleoside-Diphosphate Kinase (ATP:dADP) (NDPK8), EC 2.7.4.6
   ATP + dADP ⇌ ADP + dATP  (cytoplasm)
   Genes: GGC_RS06275

42. ATP:AMP Phosphotransferase Ec:2.7.4.11 (r0345)
   ATP + dAMP(2-) ⇌ ADP + dADP  (cytoplasm)
   Genes: GGC_RS05760

43. 5-Nucleotidase (GMP) (NTD9), EC 3.1.3.5
   GMP + H2O → Guanosine + phosphate  (cytoplasm)
   Genes: GGC_RS06205

44. 5-Nucleotidase (XMP) (NTD10), EC 3.1.3.5
   H2O + Xanthosine 5-phosphate → phosphate + xanthosine  (cytoplasm)
   Genes: GGC_RS06205

45. Purine-Nucleoside Phosphorylase (Xanthosine) (PUNP7), EC 2.4.2.-, 2.4.2.1
   phosphate + xanthosine ⇌ alpha-D-Ribose 1-phosphate + Xanthine  (cytoplasm)
   Genes: GGC_RS07570

46. Purine-Nucleoside Phosphorylase (Adenosine) (PUNP1), EC 2.4.2.1
   Adenosine + phosphate ⇌ Adenine + alpha-D-Ribose 1-phosphate  (cytoplasm)
   Genes: GGC_RS07570

47. Nucleoside-Diphosphate Kinase (ATP:GDP) (NDPK1), EC 2.7.4.6
   ATP + GDP ⇌ ADP + GTP  (cytoplasm)
   Genes: GGC_RS06275

48. 5-Nucleotidase (dAMP) (NTD6), EC 3.1.3.5, 3.1.3.89
   dAMP(2-) + H2O → 2-deoxyadenosine + phosphate  (cytoplasm)
   Genes: GGC_RS06205

49. 5-Nucleotidase (AMP) (NTD7), EC 3.1.3.5
   AMP + H2O → Adenosine + phosphate  (cytoplasm)
   Genes: GGC_RS06205

50. 5-Nucleotidase (dGMP) (NTD8), EC 3.1.3.5, 3.1.3.89
   dGMP + H2O → Deoxyguanosine + phosphate  (cytoplasm)
   Genes: GGC_RS06205

51. guanosine-3,5-bis(diphosphate) 3-diphosphatase (PPGPPDP), EC 3.1.7.2
   H2O + Guanosine 3,5-bis(diphosphate) → GDP + Diphosphate  (cytoplasm)
   Genes: GGC_RS01580

52. Ribonucleoside-Diphosphate Reductase (ADP) (RNDR1), EC 1.17.4.1
   ADP + Reduced thioredoxin → dADP + H2O + Oxidized thioredoxin  (cytoplasm)
   Genes: GGC_RS06370 or GGC_RS06380

53. Ribonucleoside-Diphosphate Reductase (GDP) (RNDR2), EC 1.17.4.1
   GDP + Reduced thioredoxin → dGDP + H2O + Oxidized thioredoxin  (cytoplasm)
   Genes: GGC_RS06370 or GGC_RS06380

54. Ribonucleoside-Diphosphate Reductase (UDP) (RNDR4), EC 1.17.4.1
   Reduced thioredoxin + UDP → dUDP + H2O + Oxidized thioredoxin  (cytoplasm)
   Genes: GGC_RS06370 or GGC_RS06380

55. ribonucleoside-triphosphate reductase (ATP) (RNTR1), EC 1.17.4.2
   ATP + Reduced thioredoxin → dATP + H2O + Oxidized thioredoxin  (cytoplasm)
   Genes: GGC_RS05345 or GGC_RS02760

56. ribonucleoside-triphosphate reductase (GTP) (RNTR2), EC 1.17.4.2
   GTP + Reduced thioredoxin → dGTP + H2O + Oxidized thioredoxin  (cytoplasm)
   Genes: GGC_RS02760 or GGC_RS05345

57. Thymidylate Synthase (TMDS), EC 2.1.1.45
   dUMP + 5,10-Methylenetetrahydrofolate → 7,8-Dihydrofolate + dTMP  (cytoplasm)
   Genes: 1028805.3.679_20.peg

58. DTMP Kinase (DTMPK), EC 2.7.4.12, 2.7.4.13, 2.7.4.9
   ATP + dTMP → ADP + dTDP  (cytoplasm)
   Genes: GGC_RS08820

59. adenylate kinase (dTTP) (ADK10)
   AMP + dTTP ⇌ ADP + dTDP  (cytoplasm)
   Genes: 1028805.3.722_17.peg

60. Nucleoside-Diphosphate Kinase (ATP:dTDP) (NDPK4), EC 2.7.4.6
   ATP + dTDP ⇌ ADP + dTTP  (cytoplasm)
   Genes: GGC_RS06275

61. uridylate kinase (UMP) (URIDK1), EC 2.7.4.22
   ATP + UMP → ADP + UDP  (cytoplasm)
   Genes: 1028805.3.203_15.peg

62. ITPcytidine 5-phosphotransferase (CYTDK3), EC 2.7.4.14
   Cytidine + ITP(3-) → CMP + H+ + IDP(3-)  (cytoplasm)
   Genes: GGC_RS03380

63. Nucleoside-Diphosphate Kinase (ATP:IDP) (NDPK9), EC 2.7.4.6
   ATP + IDP(3-) ⇌ ADP + ITP(3-)  (cytoplasm)
   Genes: GGC_RS06275

Genes: GGC_RS02335, 1028805.3.722_17.peg, GGC_RS05760, GGC_RS00610, GGC_RS03775, GGC_RS00165, GGC_RS08080, 1028805.3.1173.peg, GGC_RS06705, GGC_RS09045, GGC_RS08090, GGC_RS02665, GGC_RS05440, GGC_RS03380, GGC_RS02660, GGC_RS05445, GGC_RS01570, GGC_RS08820, GGC_RS07570, 1028805.3.361_17.peg, 1028805.3.363_19.peg, GGC_RS06275, 1028805.3.612_16.peg, GGC_RS06205, GGC_RS01580, GGC_RS06370, GGC_RS06380, GGC_RS05345, GGC_RS02760, 1028805.3.679_20.peg, 1028805.3.203_15.peg